Starch and sucrose metabolism in an organism or community that the file does not name
Subsystem of 1496.2356.PATRIC.KEGGprot.bhi (csbl/cdifficile_diet_interactions), a genome-scale metabolic model of an organism or community that the file does not name. It holds 16 reactions and 35 genes.
The model file names no subsystems; reactions are grouped by the subsystem or pathway that their identifiers have in BiGG, VMH, KEGG or MetaCyc, so a group may be only a fragment of its pathway.
The model names genes by KEGG entries, such as bcoh:BC6307_05690. These are probably homologs, not this organism's own genes.

1. R06088 (rxn28256_c), EC 3.2.1.20, 3.2.1.26, 3.2.1.48
   Sucrose + H2O <-> ALPHA-D-GLUCOSE + FRUCTOSE  (cytosol)
   Genes: bcoh:BC6307_05690 or bif:N288_07385 or cdc:CD196_0424

2. maltose glucohydrolase (rxn32595_c), EC 3.2.1.20
   H2O + Maltose <-> 2 ALPHA-D-GLUCOSE  (cytosol)
   Genes: bif:N288_07385 or cdc:CD196_0424

3. Maltose-6'-phosphate 6-phosphoglucohydrolase (rxn15075_c), EC 3.2.1.122
   H2O + maltose-6-phosphate <-> ALPHA-D-GLUCOSE + 6-O-phosphonato-alpha-D-glucopyranose  (cytosol)
   Genes: cdc:CD196_2354 or cdc:CD196_2847 or cdf:CD630_08640 or elp:P12B_c3817 or pdc:CDIF630_01494

4. Alpha,Alpha-Trehalose-6-Phosphate Phosphoglucohydrolase (rxn15073_c), EC 3.2.1.122
   H2O + Trehalose 6-phosphate <-> ALPHA-D-GLUCOSE + 6-O-phosphonato-alpha-D-glucopyranose  (cytosol)
   Genes: cdc:CD196_2354 or cdc:CD196_2847 or cdf:CD630_08640 or elp:P12B_c3817 or pdc:CDIF630_01494 or cdc:CD196_2883

5. Alpha,Alpha-Trehalose:Orthophosphate Beta-D-Glucosyltransferase (rxn15360_c), EC 2.4.1.64
   beta-D-Glucose 1-phosphate + ALPHA-D-GLUCOSE -> Phosphate + TRHL  (cytosol)
   Genes: cdc:CD196_2926

6. rxn11965 (rxn11965_c), EC 2.7.1.69
   TRHL + Protein N-pros-phosphohistidine <-> Trehalose 6-phosphate + Protein histidine  (cytosol)
   Genes: cdc:CD196_2815 or cdc:CD196_2845 or cpas:Clopa_0496 or cdc:CD196_2357 or cdc:CD196_2894 or cpat:CLPA_c03700

7. R06212 (rxn15604_c), EC 2.7.1.69
   Sucrose + Protein N-pros-phosphohistidine <-> 6-Phosphosucrose + Protein histidine  (cytosol)
   Genes: wjo:FOL01_1160 or ljh:LJP_1694c or cdc:CD196_0425 or rum:CK1_30570

8. Beta-Fructofuranosidase (rxn30018_c), EC 3.2.1.26
   6-Phosphosucrose + H2O <-> D-glucose-6-phosphate + D-Fructose  (cytosol)
   Genes: bcoh:BC6307_05690

9. Protein-N(pai)-phosphohistidine:sugar N(pai)-phosphotransferase (rxn15449_c), EC 2.7.1.69
   Maltose + Protein N-pros-phosphohistidine <-> maltose-6-phosphate + Protein histidine  (cytosol)
   Genes: cdc:CD196_2815 or cdc:CD196_2845 or cdc:CD196_2357 or cdf:CD630_25100 or cdc:CD196_2848 or cdc:CD196_2894 or cdf:CD630_30300 or cdc:CD196_1199

10. Maltose:phosphate 1-beta-D-glucosyltransferase (rxn15222_c), EC 2.4.1.8
   beta-D-Glucose 1-phosphate + ALPHA-D-GLUCOSE -> Phosphate + Maltose  (cytosol)
   Genes: cdc:CD196_2051

11. Hexokinase (rxn38344_c), EC 2.7.1.1, 2.7.1.4
   ATP + FRUCTOSE <-> ADP + H+ + 6-O-phosphonato-beta-D-fructofuranose  (cytosol)
   Genes: cdc:CD196_1726

12. Adenosine Diphosphate Glucose Pyrophosphorylase (rxn19776_c), EC 2.7.7.27
   Glucose-1-phosphate + ATP -> ADPglucose + PPi  (cytosol)
   Genes: cdc:CD196_0833 or cdc:CD196_0832

13. D-Glucoside glucohydrolase (rxn06403_c), EC 3.2.1.21
   D-Glucoside + H2O <-> ROH + D-Glucose  (cytosol)
   Genes: now:GBF35_11770 or noa:BKM31_32915

14. Cellobiose Glucohydrolase (rxn33580_c), EC 3.2.1.21
   CELB + H2O <-> 2 beta-D-Glucose  (cytosol)
   Genes: now:GBF35_11770 or noa:BKM31_32915

15. 1,4-alpha-D-Glucan:orthophosphate alpha-D-glucosyltransferase (rxn31426_c), EC 2.4.1.1
   Amylose + Glucose-1-phosphate <-> Starch + Phosphate  (cytosol)
   Genes: cdc:CD196_0835 or theu:HPC62_18380

16. beta-D-Glucose 1-phosphate 1,6-phosphomutase (rxn01967_c), EC 5.4.2.6
   beta-D-Glucose 1-phosphate <-> beta-D-Glucose 6-phosphate  (cytosol)
   Genes: cdc:CD196_2925 or cdf:CD630_21890 or cbe:Cbei_1772